modelPtHT (jdtibochab/sensitivityAnalysis): Metabolism of other amino acids: Selenoamino acid metabolism
Organism: Phaeodactylum tricornutum CCAP 1055/1
11 reactions and 11 genes.

reaction | equation | compartment | EC | gene rule | PMID
Selenite:ferredoxin oxidoreductase | 7 H+ + 6 Reduced ferredoxin + Selenite → 3 H2O + 6 Oxidized ferredoxin + Selenide | cytosol | - | PHATRDRAFT_9538 | -
Selenophosphate synthase | H2O + ATP + Selenide → Phosphate + AMP + Selenophosphate | cytosol | 2.7.9.3 | PHATRDRAFT_48952 | -
O3-Acetyl-L-serine acetate-lyase (adding hydrogen sulfide) | O-Acetyl-L-serine + Selenide ⇌ Acetate + Selenocysteine | cytosol | 2.5.1.47 | CysK | -
Selenocysteine lyase | Selenocysteine + Pyridoxine 5'-phosphate → H+ + L-Alanine + Pyridoxal 5'-phosphate + Selenide | cytosol | - | CsdB | -
O3-Acetyl-L-serine acetate-lyase (adding hydrogen sulfide), mitochondria | O-Acetyl-L-serine + Selenide ⇌ Acetate + Selenocysteine | mitochondrion | 2.5.1.47 | cysK | -
O-Acetylhomoserine succinate-lyase (adding cysteine), mitochondria | Selenocysteine + O Acetyl L homoserine → H+ + Acetate + Selenocystathionine | mitochondrion | 2.5.1.48 | PHATRDRAFT_49903 | -
Se-Adenosylselenohomocysteine hydrolase | H2O + Se-Adenosylselenohomocysteine ⇌ Adenosine + Selenohomocysteine | cytosol | 3.3.1.1 | PHATRDRAFT_18319 | -
Selenomethionine-tRNA ligase | ATP + TRNA(Met) + Selenomethionine → Diphosphate + AMP + Selenomethionyl-tRNA(Met) | cytosol | - | Phatr3_EG02368 | -
Selenomethionine methanethiol-lyase (deaminating) | H2O + Selenomethionine → Ammonium + 2-Oxobutanoate + Methaneselenol | cytosol | - | PHATRDRAFT_15917 | -
O3-Acetyl-L-serine acetate-lyase (adding hydrogen sulfide), chloroplast | O-Acetyl-L-serine + Selenide ⇌ Acetate + Selenocysteine | chloroplast | 2.5.1.47 | PHATRDRAFT_draft542 | -
Selenocysteine reductase, chloroplast | Selenocysteine + Pyridoxine 5'-phosphate → H+ + Selenide + L-Alanine + Pyridoxal 5'-phosphate | chloroplast | - | sufS | -

Genes: CsdB, PHATRDRAFT_9538, PHATRDRAFT_48952, CysK, PHATRDRAFT_draft542, cysK, sufS, PHATRDRAFT_49903, PHATRDRAFT_18319, Phatr3_EG02368, PHATRDRAFT_15917